AGORA2 Enterococcus faecalis Fly1: Squalene and cholesterol synthesis
Organism: Enterococcus faecalis Fly1
7 reactions and 15 genes.

1. (2E,6E)-farnesyl-diphosphate diphosphate-lyase(alpha-farnesene-forming) (FDPDPL)
   Farnesyl diphosphate ⇌ alpha-Farnesene + Diphosphate  (cytosol)
   Genes: WP_002377413.1 or EFKG_RS14855

2. Hydroxymethylglutaryl CoA reductase (ir) (HMGCOARxi), EC 1.1.1.88
   2 H+ + Hydroxymethylglutaryl-CoA + 2 NADH → CoA + (R)-mevalonate + 2 NAD+  (cytosol)
   Genes: EFKG_RS15830 or EFKG_RS15835

3. Mevalonate Kinase (ATP) Cytosol (MEVK1c)
   ATP + (R)-mevalonate → (R)-5-phosphonatomevalonate(3-) + ADP + H+  (cytosol)
   Genes: (WP_002355780.1 or EFKG_RS08020) or (EFKG_RS16775 or WP_002384693.1)

4. Phosphomevalonate Kinase, Cytosol (PMEVKc)
   (R)-5-phosphonatomevalonate(3-) + ATP → (R)-5-Diphosphomevalonate + ADP  (cytosol)
   Genes: WP_002355777.1 or EFKG_RS08010

5. Diphosphomevalonate Decarboxylase, Cytosol (DPMVDc)
   (R)-5-Diphosphomevalonate + ATP → ADP + CO2 + Isopentenyl diphosphate + phosphate  (cytosol)
   Genes: WP_002355778.1 or EFKG_RS08015

6. Isopentenyl-Diphosphate D-Isomerase (IPDDI), EC 5.3.3.2
   Isopentenyl diphosphate ⇌ Dimethylallyl diphosphate  (cytosol)
   Genes: EFKG_RS08005

7. Hydroxymethylglutaryl CoA synthase (HMGCOAS), EC 2.3.3.10
   CoA + H+ + Hydroxymethylglutaryl-CoA ⇌ Acetoacetyl-CoA + Acetyl-CoA + H2O  (cytosol)
   Genes: WP_002361740.1 or EFKG_RS15840

Genes: WP_002355778.1, EFKG_RS08015, WP_002377413.1, EFKG_RS14855, EFKG_RS15830, EFKG_RS15835, WP_002361740.1, EFKG_RS15840, EFKG_RS08005, WP_002355780.1, EFKG_RS08020, EFKG_RS16775, WP_002384693.1, WP_002355777.1, EFKG_RS08010